Reactions with no subsystem in an organism or community that the file does not name
Subsystem of Model Exported from COBRA Toolbox (emilpaulitz/PCM), a genome-scale metabolic model of an organism or community that the file does not name. It holds 101 reactions and 199 genes.

reaction | equation | compartment | EC | gene rule | PMID
glutathione:NAD+ oxidoreductase | NAD+ + 2 Glutathione <=> NADH + H+, proton + Glutathione disulfide | chloroplast | 1.8.1.7 | LOC117838415 or LOC117838509 | -
GTP:pyruvate 2-O-phosphotransferase | Guanosine diphosphate + Phosphoenolpyruvate + H+, proton => Pyruvate + Guanosine triphosphate | chloroplast | 2.7.1.40 | (At1g32440 and (lcl_NC_048264.1_prot_XP_034582434.1_668 or lcl_NC_048271.1_prot_XP_034575845.1_584)) or ((lcl_NC_048264.1_prot_XP_034582434.1_668 or lcl_NC_048271.1_prot_XP_034575845.1_584) and lcl_NC_048267.1_prot_XP_034596223.1_2892) | -
pyruvate:[dihydrolipoyllysine-residue acetyltransferase]-lipoyllysine 2-oxidoreductase (decarboxylating, acceptor-acetylating) | Pyruvate + H+, proton + Enzyme N6-(lipoyl)lysine => CO2, carbon dioxide + (R)-N6-(S8-acetyldihydrolipoyl)-L-lysine residue | chloroplast | 1.2.4.1 | LOC117837105 or LOC117838845 or LOC117849562 or LOC117851511 or lcl_NC_048265.1_prot_XP_034587037.1_4338 or lcl_NC_048271.1_prot_XP_034572581.1_1679 or lcl_NC_048271.1_prot_XP_034572582.1_1678 or lcl_NC_048271.1_prot_XP_034574916.1_301 | -
formate:NADP+ oxidoreductase | NADP+ + Formate <=> NADPH + CO2, carbon dioxide | chloroplast | 1.17.1.10 | lcl_NC_048265.1_prot_XP_034585640.1_1737 or lcl_NC_048267.1_prot_XP_034596600.1_3112 or lcl_NC_048267.1_prot_XP_034596601.1_3113 or lcl_NC_048267.1_prot_XP_034596602.1_3114 | -
2-Acetolactate pyruvate-lyase (carboxylating) | ThPP, Thiamine pyrophosphate + 2-Acetolactate <=> Pyruvate + 2-(alpha-Hydroxyethyl)thiamine diphosphate | chloroplast | 2.2.1.6 | LOC117852066 | -
(S)-2-Aceto-2-hydroxybutanoate pyruvate-lyase (carboxylating) | H+, proton + 2-Oxobutanoate + 2-(alpha-Hydroxyethyl)thiamine diphosphate <=> ThPP, Thiamine pyrophosphate + (S)-2-Aceto-2-hydroxybutanoate | chloroplast | 2.2.1.6 | LOC117852066 | -
CTP:pyruvate 2-O-phosphotransferase | Phosphoenolpyruvate + H+, proton + CDP => Pyruvate + Cytidine triphosphate | chloroplast | 2.7.1.40 | (At1g32440 and (lcl_NC_048264.1_prot_XP_034582434.1_668 or lcl_NC_048271.1_prot_XP_034575845.1_584)) or ((lcl_NC_048264.1_prot_XP_034582434.1_668 or lcl_NC_048271.1_prot_XP_034575845.1_584) and lcl_NC_048267.1_prot_XP_034596223.1_2892) | -
CTP:D-fructose-6-phosphate 1-phosphotransferase | Cytidine triphosphate + H+, proton + D-Fructose 6-phosphate => CDP + Fructose 1,6-bisphosphate | chloroplast | 2.7.1.11 | LOC117861651 | -
UTP:pyruvate 2-O-phosphotransferase | Uridine diphosphate + Phosphoenolpyruvate + H+, proton => Pyruvate + Uridine triphosphate | chloroplast | 2.7.1.40 | (At1g32440 and (lcl_NC_048264.1_prot_XP_034582434.1_668 or lcl_NC_048271.1_prot_XP_034575845.1_584)) or ((lcl_NC_048264.1_prot_XP_034582434.1_668 or lcl_NC_048271.1_prot_XP_034575845.1_584) and lcl_NC_048267.1_prot_XP_034596223.1_2892) | -
UTP:D-fructose-6-phosphate 1-phosphotransferase | Uridine triphosphate + H+, proton + D-Fructose 6-phosphate => Uridine diphosphate + Fructose 1,6-bisphosphate | chloroplast | 2.7.1.11 | LOC117861651 | -
ITP:pyruvate 2-O-phosphotransferase | Phosphoenolpyruvate + 2 H+, proton + IDP => Pyruvate + ITP | chloroplast | 2.7.1.40 | (At1g32440 and (lcl_NC_048264.1_prot_XP_034582434.1_668 or lcl_NC_048271.1_prot_XP_034575845.1_584)) or ((lcl_NC_048264.1_prot_XP_034582434.1_668 or lcl_NC_048271.1_prot_XP_034575845.1_584) and lcl_NC_048267.1_prot_XP_034596223.1_2892) | -
ITP:D-fructose-6-phosphate 1-phosphotransferase | ITP + D-Fructose 6-phosphate => IDP + Fructose 1,6-bisphosphate | chloroplast | 2.7.1.11 | LOC117861651 | -
dATP:pyruvate 2-O-phosphotransferase | Phosphoenolpyruvate + H+, proton + dADP => Pyruvate + dATP | chloroplast | 2.7.1.40 | (At1g32440 and (lcl_NC_048264.1_prot_XP_034582434.1_668 or lcl_NC_048271.1_prot_XP_034575845.1_584)) or ((lcl_NC_048264.1_prot_XP_034582434.1_668 or lcl_NC_048271.1_prot_XP_034575845.1_584) and lcl_NC_048267.1_prot_XP_034596223.1_2892) | -
dATP:D-glucosamine 6-phosphotransferase | H+, proton + dATP + D-Glucosamine => dADP + D-Glucosamine 6-phosphate | chloroplast | 2.7.1.1 | lcl_NC_048265.1_prot_XP_034585088.1_1953 or lcl_NC_048267.1_prot_XP_034596844.1_3603 | -
5,10-Methenyltetrahydrofolate 5-hydrolase (decyclizing) | H2O, water + 5,10-Methenyltetrahydrofolate <=> H+, proton + 10-Formyltetrahydrofolate | chloroplast | 3.5.4.9 | LOC117846067 | -
beta-D-Glucose 6-phosphate ketol-isomerase | 2 H+, proton + beta-D-glucose 6-phosphate <=> D-Fructose 6-phosphate | chloroplast | 5.3.1.9 | LOC117843611 or lcl_NC_048264.1_prot_XP_034580152.1_2732 | -
L-glutamate:ferredoxin oxidoreductase (deaminating) | Ammonia + alpha-Ketoglutarate, 2-Oxoglutarate + 2 H+, proton + 2 Reduced ferredoxin => H2O, water + Glutamate + 2 Oxidized ferredoxin | chloroplast | 1.4.7.1 | LOC117843736 or LOC117848374 or lcl_NC_048264.1_prot_XP_034580309.1_4758 or lcl_NC_048267.1_prot_XP_034596602.1_3114 | -
L-histidinol:NAD+ oxidoreductase | H2O, water + 2 NAD+ + L-histidinol => 2 NADH + 2 H+, proton + L-Histidine | chloroplast | 1.1.1.23 | LOC117838400 or lcl_NC_048271.1_prot_XP_034574305.1_682 or lcl_NC_048271.1_prot_XP_034574306.1_683 | -
ATP:HCO3- phosphotransferase | Adenosine 5-triphosphate + 2 H+, proton + Bicarbonate => Adenosine 5-diphosphate + Carboxyphosphate | chloroplast | 6.3.5.5 | LOC117835130 or LOC117859016 or lcl_NC_048267.1_prot_XP_034598072.1_2379 | -
ADP:D-ribose-5-phosphate adenylyltransferase | Adenosine 5-diphosphate + 3 H+, proton + D-Ribose 5-phosphate => Orthophosphate + ADP-ribose | chloroplast | 2.7.7.35 | unknown gene | -
ADP aminohydrolase | H2O, water + Adenosine 5-diphosphate + 4 H+, proton => Ammonia + IDP | chloroplast | 3.5.4.17, 3.5.4.7 | Potri.006G102000 or Potri.016G119300 | -
R10949 | Ammonia + Carboxyphosphate => Orthophosphate + 3 H+, proton + Carbamate | chloroplast | 6.3.5.5 | LOC117835130 or LOC117859016 or lcl_NC_048267.1_prot_XP_034598072.1_2379 | -
adomet-dependent methyltransferase | S-Adenosylmethionine + Tetrahydropteroyltri-L-glutamate <=> Adenosylhomocysteine + H+, proton + 5-Methyltetrahydropteroyltri-L-glutamate | chloroplast | 2.1.1.- | - | -
Dihydrolipoamide:NAD+ oxidoreductase | NAD+ + Dihydrolipoamide <=> NADH + H+, proton + Lipoamide | chloroplast | 1.8.1.4 | lcl_NC_048267.1_prot_XP_034595912.1_1845 and AT2G35370 and lcl_NC_048267.1_prot_XP_034595004.1_3344 and lcl_NC_048269.1_prot_XP_034604989.1_2888 | -
dGTP:pyruvate 2-O-phosphotransferase | Phosphoenolpyruvate + 2 H+, proton + dGDP => Pyruvate + dGTP | chloroplast | 2.7.1.40 | (At1g32440 and (lcl_NC_048264.1_prot_XP_034582434.1_668 or lcl_NC_048271.1_prot_XP_034575845.1_584)) or ((lcl_NC_048264.1_prot_XP_034582434.1_668 or lcl_NC_048271.1_prot_XP_034575845.1_584) and lcl_NC_048267.1_prot_XP_034596223.1_2892) | -
D-O-Phosphoserine phosphohydrolase | H2O, water + O-Phospho-D-serine <=> Orthophosphate + 2 H+, proton + D-Serine | chloroplast | 3.1.3.3 | LOC117833322 | -
ATP:adenylylsulfate 3'-phosphotransferase | Adenosine 5-triphosphate + H+, proton + Adenylyl selenate => Adenosine 5-diphosphate + 3'-Phosphoadenylyl selenate | chloroplast | 2.7.1.25 | LOC117835904 or LOC117866352 | -
rxn11637 | NADPH + 3'-Phosphoadenylyl selenate => NADP+ + H+, proton + Selenite + Adenosine 3',5'-bisphosphate | chloroplast | - | unknown gene | -
Formyl-L-methionyl peptide amidohydrolase | H2O, water + Formyl-L-methionyl peptide <=> Formate + H+, proton + Methionyl peptide | chloroplast | 3.5.1.88 | LOC117856636 | -
ATP:D-fructose 6-phosphotransferase | Adenosine 5-triphosphate + H+, proton + D-Fructose => Adenosine 5-diphosphate + D-Fructose 6-phosphate | chloroplast | 2.7.1.1, 2.7.1.4 | LOC117853823 | -
NADPH:oxidized-thioredoxin oxidoreductase | NADPH + H+, proton + Thioredoxin disulfide => NADP+ + Thioredoxin | chloroplast | 1.8.1.9 | LOC117843241 or lcl_NC_048264.1_prot_XP_034579700.1_4742 | -
O3-acetyl-L-serine:thiosulfate 2-amino-2-carboxyethyltransferase (reducing, L-cysteine-forming); | O-Acetyl-L-serine + Thiosulfate + Thioredoxin <=> Acetate + 2 H+, proton + Sulfite + Cysteine + Thioredoxin disulfide | chloroplast | 2.5.1.47 | LOC117857348 or LOC117857935 or lcl_NC_048267.1_prot_XP_034596753.1_720 | -
protein N6-(dihydrolipoyl)lysine:NAD+ oxidoreductase | NAD+ + [Protein]-N6-[(R)-dihydrolipoyl]-L-lysine <=> NADH + H+, proton + Protein N6-(lipoyl)lysine | chloroplast | 1.8.1.4 | lcl_NC_048267.1_prot_XP_034595912.1_1845 and AT2G35370 and lcl_NC_048267.1_prot_XP_034595004.1_3344 and lcl_NC_048269.1_prot_XP_034604989.1_2888 | -
magnesium-protoporphyrin-IX 13-monomethyl ester,NADPH:oxygen oxidoreductase (hydroxylating) | 3 NADPH + 3 O2, oxygen + 2 H+, proton + Magnesium protoporphyrin monomethyl ester => 5 H2O, water + 3 NADP+ + Divinylprotochlorophyllide | chloroplast | 1.14.13.81 | LOC117859246 or lcl_NC_048267.1_prot_XP_034598350.1_442 | -
glutathione: 5-HPETE oxidoreductase | 2 Glutathione + 5(S)-HPETE <=> H2O, water + Glutathione disulfide + 5(S)-HETE | chloroplast | 1.11.1.12 | LOC117865800 or lcl_NC_048266.1_prot_XP_034591434.1_534 | -
glutathione: 15-HPETE oxidoreductase | 2 Glutathione + 15(S)-HPETE <=> H2O, water + Glutathione disulfide + (15S)-15-Hydroxy-5,8,11-cis-13-trans-eicosatetraenoate | chloroplast | 1.11.1.12 | LOC117865800 or lcl_NC_048266.1_prot_XP_034591434.1_534 | -
sucrose alpha-glucohydrolase | H2O, water + Sucrose => alpha-D-Glucose + beta-D-Fructose | chloroplast | 3.2.1.20, 3.2.1.26, 3.2.1.48 | LOC117857440 | -
NADH phosphohydrolase | H2O, water + NADH => Adenosine 5-monophosphate + NMNH | chloroplast | 3.6.1.22 | LOC117851764 | -
cyanoglycoside glucohydrolase | H2O, water + Cyanoglycoside => Glucose + Cyanohydrin | chloroplast | 3.2.1.21 | LOC117855887 | -
phosphatidylcholine 1-acylhydrolase | H2O, water + Phosphatidylcholine => Carboxylate + 2-Acyl-sn-glycero-3-phosphocholine | chloroplast | 3.1.1.32 | LOC117864663 | -
D-ornithine:oxygen oxidoreductase (deaminating) | H2O, water + O2, oxygen + H+, proton + D-Ornithine => Ammonia + Hydrogen peroxide + 5-Amino-2-oxopentanoic acid | chloroplast | 1.4.3.3 | lcl_NC_048264.1_prot_XP_034579984.1_453 | -
phenethylamine:oxygen oxidoreductase (deaminating) | H2O, water + O2, oxygen + H+, proton + Phenethylamine => Ammonia + Hydrogen peroxide + Phenylacetaldehyde | chloroplast | 1.4.3.21, 1.4.3.4 | lcl_NC_028075.1_prot_YP_009172148.1_30 or lcl_NC_048271.1_prot_XP_034575477.1_474 | -
D-arginine:oxygen oxidoreductase (deaminating) | H2O, water + O2, oxygen + H+, proton + D-Arginine => Ammonia + Hydrogen peroxide + 5-Guanidino-2-oxopentanoate | chloroplast | 1.4.3.3 | lcl_NC_048264.1_prot_XP_034579984.1_453 | -
D-alanine:oxygen oxidoreductase (deaminating) | H2O, water + O2, oxygen + D-Alanine => Ammonia + Pyruvate + Hydrogen peroxide | chloroplast | 1.4.3.19, 1.4.3.3 | lcl_NC_048264.1_prot_XP_034579984.1_453 | -
diamine oxidase | H2O, water + O2, oxygen + H+, proton + Cadaverine => Ammonia + Hydrogen peroxide + 5-Aminopentanal | chloroplast | 1.4.3.21 | lcl_NC_028075.1_prot_YP_009172148.1_30 or lcl_NC_048271.1_prot_XP_034575477.1_474 | -
D-amino-acid:oxygen oxidoreductase (deaminating) | H2O, water + O2, oxygen + H+, proton + D-Amino acid => Ammonia + Hydrogen peroxide + 2-Oxo acid | chloroplast | 1.4.3.3 | Potri.005G060500 or Potri.003G041100 | -
2-alpha-L-fucopyranosyl-beta-D-galactoside fucohydrolase | H2O, water + Methyl-2-alpha-L-fucopyranosyl-beta-D-galactoside => L-Fucose + Methyl beta-D-galactoside | chloroplast | 3.2.1.63 | Potri.001G299000 or Potri.009G093500 or Potri.001G298900 or Potri.009G093800 or Potri.009G093900 | -
sugar-phosphate phosphohydrolase | H2O, water + Sugar phosphate => Orthophosphate + Sugar | chloroplast | 3.1.3.23 | Potri.015G088500 or Potri.018G057500 | -
O-acetyl-ADP-D-ribose carboxylesterase | H2O, water + O-Acetyl-ADP-ribose => Acetate + H+, proton + ADP-ribose | chloroplast | 3.1.1.106 | Potri.013G092700 | -
octanoyl-[acp]:protein N6-octanoyltransferase | [FA0706] 8:0-acp [Octanoyl-(acyl-carrier-protein)] + [Lipoyl-carrier protein]-L-lysine <=> H+, proton + holo-[acyl-carrier-protein] + [Protein]-N6-(octanoyl)-L-lysine | chloroplast | 2.3.1.181 | LOC117849427 | -
ATP:D-glucosamine 6-phosphotransferase | Adenosine 5-triphosphate + H+, proton + D-Glucosamine => Adenosine 5-diphosphate + D-Glucosamine 6-phosphate | chloroplast | 2.7.1.1 | lcl_NC_048265.1_prot_XP_034585088.1_1953 or lcl_NC_048267.1_prot_XP_034596844.1_3603 | -
5,6-dihydro-5-fluorouracil:NADP+ 5-oxidoreductase | NADPH + H+, proton + 5-FU <=> NADP+ + 5,6-Dihydro-5-fluorouracil | chloroplast | 1.3.1.2 | LOC117837261 or lcl_NC_048263.1_prot_XP_034572746.1_3645 | -
4-hydroxy-2,5-dimethylfuran-3(2H)-one:NADP+ oxidoreductase | NADP+ + 4-Hydroxy-2,5-dimethylfuran-3(2H)-one <=> NADPH + H+, proton + 4-Hydroxy-5-methyl-2-methylenefuran-3(2H)-one | chloroplast | 1.3.1.105 | LOC117861051 | -
iodide:hydrogen-peroxide oxidoreductase | Hydrogen peroxide + 2 H+, proton + 2 Iodide => 2 H2O, water + Iodine | chloroplast | 1.11.1.8 | lcl_NC_048266.1_prot_XP_034590595.1_615 | -
fatty acylamide amidohydrolase | H2O, water + Anandamide => Arachidonate + Ethanolamine | chloroplast | 3.5.1.99 | Potri.001G285900 or Potri.005G070300 or Potri.007G098600 | -
arachidonate:oxygen 12-oxidoreductase | O2, oxygen + Arachidonate => 12(S)-HPETE | chloroplast | 1.13.11.31 | lcl_NC_048269.1_prot_XP_034604527.1_1379 or lcl_NC_048271.1_prot_XP_034572644.1_5884 | -
N,N-dimethylaniline,NADPH:oxygen oxidoreductase (N-oxide-forming) | NADPH + O2, oxygen + H+, proton + N,N-Dimethylaniline => H2O, water + NADP+ + N,N-Dimethylaniline N-oxide | chloroplast | 1.14.13.8 | lcl_NC_048265.1_prot_XP_034585640.1_1737 or lcl_NC_048267.1_prot_XP_034596600.1_3112 or lcl_NC_048267.1_prot_XP_034596601.1_3113 or lcl_NC_048267.1_prot_XP_034596602.1_3114 or lcl_NC_048267.1_prot_XP_034597467.1_395 or lcl_NC_048267.1_prot_XP_034597888.1_1876 or lcl_NC_048267.1_prot_XP_034597889.1_1877 or lcl_NC_048269.1_prot_XP_034604323.1_3183 | -
3-methylbutanol:NAD(P) oxidoreductase | NAD+ + 3-Methylbutanol <=> NADH + H+, proton + 3-Methylbutanal | chloroplast | 1.1.1.265 | lcl_NC_048263.1_prot_XP_034589669.1_1941 or lcl_NC_048263.1_prot_XP_034597102.1_2325 or lcl_NC_048266.1_prot_XP_034591491.1_2804 or lcl_NC_048268.1_prot_XP_034598842.1_2833 or lcl_NC_048269.1_prot_XP_034604671.1_775 | -
phenylpyruvate:oxygen oxidoreductase (hydroxylating,decarboxylating) | O2, oxygen + H+, proton + Phenylpyruvate => CO2, carbon dioxide + 2-Hydroxyphenylacetate | chloroplast | 1.13.11.27 | GRMZM2G081268_T02.CDS or GRMZM2G081268_T01.CDS or GRMZM2G076006_T02.CDS or GRMZM2G081268_T03.CDS or GRMZM2G076006_T01.CDS or GRMZM2G076006_T03.CDS or GRMZM2G088396_T01.CDS or GRMZM2G181192_T03.CDS or GRMZM2G181192_T02.CDS or GRMZM2G181192_T01.CDS or GRMZM2G310172_T01.CDS or GRMZM2G374213_T01.CDS | -
L-glutamine:phenylpyruvate aminotransferase | Glutamine + H+, proton + Phenylpyruvate <=> Phenylalanine + 2-Oxoglutaramate | chloroplast | 2.6.1.64 | unknown gene | -
phenylpyruvate keto-enol-isomerase | H+, proton + Phenylpyruvate <=> 2-Hydroxy-3-phenylpropenoate | chloroplast | 5.3.2.1 | Potri.T092400 or Potri.016G127300 or Potri.016G126700 or Potri.006G104500 or Potri.006G104800 or Potri.T091800 or Potri.006G104600 or Potri.016G126600 or Potri.T091950 or Potri.T091700 or Potri.006G075100 or Potri.016G126500 or Potri.018G142000 or Potri.016G126800 | -
cinnamyl-alcohol:NADP+ oxidoreductase | NADPH + H+, proton + Cinnamaldehyde <=> NADP+ + Cinnamyl alcohol | chloroplast | 1.1.1.195 | Potri.005G243700 or Potri.016G078300 or Potri.009G063400 or Potri.009G057700 or Potri.009G057800 or Potri.001G256400 or Potri.009G057500 or Potri.T161300 or Potri.016G023300 or Potri.009G063300 or Potri.T149300 or Potri.006G199100 or Potri.007G049200 or Potri.001G300000 or Potri.016G065300 or Potri.006G024250 or Potri.009G062800 or Potri.001G268600 or Potri.009G052000 or Potri.009G095800 or Potri.009G057600 or Potri.009G063100 or Potri.009G062901 | -
dihydrosanguinarine:NAD+ oxidoreductase | NAD+ + Dihydrosanguinarine <=> NADH + Sanguinarine | chloroplast | 1.3.1.107 | LOC117850974 | -
dihydrosanguinarine:NADP+ oxidoreductase | NADP+ + Dihydrosanguinarine <=> NADPH + Sanguinarine | chloroplast | 1.3.1.107 | LOC117850974 | -
dihydrochelirubine:NAD+ oxidoreductase | NAD+ + Dihydrochelirubine <=> NADH + Chelirubine | chloroplast | 1.3.1.107 | LOC117850974 | -
dihydrochelirubine:NADP+ oxidoreductase | NADP+ + Dihydrochelirubine <=> NADPH + Chelirubine | chloroplast | 1.3.1.107 | LOC117850974 | -
rxn03567 | NAD+ + cis-2,3-Dihydrodiol 1,1,1-trichloro-2,2-bis(4'-chlorophenyl)ethane => NADH + H+, proton + 2,3-Dihydroxy-1,1,1-trichloro-2,2-bis(4'-chlorophenyl)ethane | chloroplast | 1.3.1.- | lcl_NC_048263.1_prot_XP_034572746.1_3645 or lcl_NC_048264.1_prot_XP_034583357.1_1850 | -
rxn03568 | NADP+ + cis-2,3-Dihydrodiol 1,1,1-trichloro-2,2-bis(4'-chlorophenyl)ethane => NADPH + H+, proton + 2,3-Dihydroxy-1,1,1-trichloro-2,2-bis(4'-chlorophenyl)ethane | chloroplast | 1.3.1.- | lcl_NC_048263.1_prot_XP_034572746.1_3645 or lcl_NC_048264.1_prot_XP_034583357.1_1850 | -
geranylgeranyl-diphosphate:geranylgeranyl-diphosphate geranylgeranyltransferase | 2 Geranylgeranyl_diphosphate => 2 Diphosphate, Pyrophosphate + all-trans-Phytoene | chloroplast | 2.5.1.32 | LOC117842127 or LOC117846802 | -
R11312 | 4-Amino-5-hydroxymethyl-2-methylpyrimidine diphosphate + 2-[(2R,5Z)-2-Carboxy-4-methylthiazol-5(2H)-ylidene]ethyl phosphate => CO2, carbon dioxide + Diphosphate, Pyrophosphate + Thiamin monophosphate | chloroplast | 2.5.1.3 | LOC117863716 | -
sedoheptulose-7-phosphate:D-glyceraldehyde-3-phosphate glycolaldehydetransferase; | D-Ribose 5-phosphate + Aminofructose 6-phosphate <=> Sedoheptulose 7-phosphate + Iminoerythrose 4-phosphate | chloroplast | 2.2.1.1 | LOC117852393 or LOC117856847 or lcl_NC_048266.1_prot_XP_034590363.1_272 or lcl_NC_048266.1_prot_XP_034591587.1_277 | -
ATP:Sedoheptulose 7-phosphate 1-phosphotransferase | Adenosine 5-triphosphate + Sedoheptulose 7-phosphate => Adenosine 5-diphosphate + H+, proton + Sedoheptulose 1,7-bisphosphate | chloroplast | 2.7.1.11 | LOC117861651 | -
R07510 | 15-cis-Phytoene => 9,9'-dicis-zeta-Carotene | chloroplast | 1.14.99.- | lcl_NC_048265.1_prot_XP_034586421.1_4550 | -
rxn07054 | alpha-Amino acid => Ammonia + 2-Oxo acid | chloroplast | 4.3.1.17, 4.3.1.18, 4.3.1.19, 4.3.1.20 | LOC117840735 | -
all-trans-octaprenyl-diphosphate:4-hydroxybenzoate 3-octaprenyltransferase | all-trans-Octaprenyl diphosphate + 4-Hydroxybenzoate => Diphosphate, Pyrophosphate + 3 H+, proton + 3-Octaprenyl-4-hydroxybenzoate | chloroplast | 2.5.1.39 | LOC117841674 | -
all-trans-hexaprenyl diphosphate:4-hydroxybenzoate hexaprenyltransferase | all-trans-Hexaprenyl diphosphate + 4-Hydroxybenzoate => Diphosphate, Pyrophosphate + 3 H+, proton + 3-Hexaprenyl-4-hydroxybenzoate | chloroplast | 2.5.1.39 | LOC117841674 | -
Peptidylproline cis-trans-isomerase | Peptidylproline (omega=180) <=> Peptidylproline (omega=0) | chloroplast | 5.2.1.8 | LOC117842759 or LOC117846531 or LOC117848252 or LOC117853276 or LOC117854590 or lcl_NC_048265.1_prot_XP_034585480.1_1294 | -
methanol:NAD+ oxidoreductase | NAD+ + Methanol => NADH + H+, proton + Formaldehyde | chloroplast | 1.1.1.244 | lcl_NC_028075.1_prot_YP_009172121.1_3 | -
L-methionine:glyoxylate aminotransferase | L-Methionine + Glyoxylate => Glycine + 4-Methylthio-2-oxobutanoic acid | chloroplast | 2.6.1.73 | lcl_NC_048265.1_prot_XP_034588789.1_2600 | -
5-formyltetrahydrofolate cyclo-ligase (ADP-forming) | Adenosine 5-triphosphate + Folinic acid => Adenosine 5-diphosphate + Orthophosphate + 2 H+, proton + 5,10-Methenyltetrahydrofolate | chloroplast | 6.3.3.2 | lcl_NC_048269.1_prot_XP_034602654.1_3480 or lcl_NC_048269.1_prot_XP_034602655.1_3481 or lcl_NC_048269.1_prot_XP_034602656.1_3482 or lcl_NC_048269.1_prot_XP_034602658.1_3483 or lcl_NC_048269.1_prot_XP_034602659.1_3484 or lcl_NC_048269.1_prot_XP_034602660.1_3485 or lcl_NC_048269.1_prot_XP_034602661.1_3486 | -
5,10-methylenetetrahydrofolate:NADP+ oxidoreductase | NADP+ + 5,10-Methylenetetrahydrofolate <=> NADPH + 5,10-Methenyltetrahydrofolate | chloroplast | 1.5.1.5 | LOC117846067 | -
cyclopentanol:NAD+ oxidoreductase | NAD+ + Cyclopentanol => NADH + H+, proton + Cyclopentanone | chloroplast | 1.1.1.163 | lcl_NC_048271.1_prot_XP_034571753.1_2462 or lcl_NC_048271.1_prot_XP_034572510.1_1226 | -
2'-deoxymugineic acid:NAD+ 3''-oxidoreductase | NAD+ + 2'-Deoxymugineic acid => NADH + H+, proton + 3''-Deamino-3''-oxonicotianamine | chloroplast | 1.1.1.285 | lcl_NC_048265.1_prot_XP_034586894.1_2465 | -
2'-deoxymugineic acid:NADP+ 3''-oxidoreductase | NADP+ + 2'-Deoxymugineic acid => NADPH + H+, proton + 3''-Deamino-3''-oxonicotianamine | chloroplast | 1.1.1.285 | lcl_NC_048265.1_prot_XP_034586894.1_2465 | -
(S)-propane-1,2-diol:NAD+ oxidoreductase | NAD+ + (S)-Propane-1,2-diol => NADH + H+, proton + (S)-Lactaldehyde | chloroplast | 1.1.1.77 | lcl_NC_028075.1_prot_YP_009172121.1_3 | -
5-methyltetrahydrofolate:NADP+ oxidoreductase | NADP+ + 5-Methyltetrahydrofolate => NADPH + 3 H+, proton + 5,10-Methylenetetrahydrofolate | chloroplast | 1.5.1.20, 1.5.1.53 | unknown gene | -
valine:(S)-3-methyl-2-oxopentanoate aminotransferase | L-Valine + (S)-3-Methyl-2-oxopentanoic acid => H+, proton + 3-Methyl-2-oxobutanoate + L-Isoleucine | chloroplast | 2.6.1.32 | unknown gene | -
D-alanine:D-alanine ligase (ADP-forming) | Adenosine 5-triphosphate + 2 D-Alanine => Adenosine 5-diphosphate + Orthophosphate + H+, proton + D-Alanyl-D-alanine | chloroplast | 6.3.2.4 | unknown gene | -
2-acetolactate methylmutase | 2-Acetolactate => 3-Hydroxy-3-methyl-2-oxobutanoic acid | chloroplast | 5.4.99.3 | GRMZM2G004382_T02.CDS or GRMZM2G004382_T01.CDS | -
4-hydroxy-2-oxo-heptandioate succinate-semialdehyde-lyase (pyruvate-forming) | 4-Hydroxy-2-oxo-heptanedioate => Pyruvate + H+, proton + Succinate semialdehyde | chloroplast | 4.1.2.52 | - | -
L-alanyl-D-glutamate epimerase | L-Alanyl-D-glutamate => L-Alanyl-L-glutamate | chloroplast | 5.1.1.20 | Potri.012G054200 | -
R11946 | O2, oxygen + S-Sulfanylglutathione => S-Sulfinatoglutathione | chloroplast | 1.13.11.18 | Potri.005G204800 or Potri.001G380100 | -
1-palmitoylglycerol-3-phosphate:NADP+ oxidoreductase | NADP+ + 1-Palmitoylglycerol 3-phosphate => NADPH + H+, proton + Palmitoylglycerone phosphate | chloroplast | 1.1.1.101 | Potri.007G007300 or Potri.005G080900 or Potri.007G086600 | -
UDPglucose:scopoletin O-beta-D-glucosyltransferase | UDP-Glucose + Scopoletin => Uridine diphosphate + H+, proton + Scopolin | chloroplast | 2.4.1.128 | Potri.005G008100 or Potri.001G303700 or Potri.001G303000 or Potri.009G098966 or Potri.005G036100 or Potri.009G098400 or Potri.001G303600 or Potri.014G024900 or Potri.001G303200 or Potri.001G302300 or Potri.001G302400 or Potri.009G099032 or Potri.001G303300 | -
UDPglucose:salicyl-alcohol beta-D-glucosyltransferase | UDP-Glucose + Salicyl alcohol => Uridine diphosphate + H+, proton + Salicin | chloroplast | 2.4.1.172 | - | -
4-coumaroyl-CoA:agmatine N4-coumaroyltransferase | Agmatine + p-Coumaroyl-CoA => CoA + 4 H+, proton + p-Coumaroylagmatine | chloroplast | 2.3.1.64 | - | -
L-lysine:NAD+ 6-oxidoreductase (deaminating) | NAD+ + Lysine => NADH + Ammonia + H+, proton + (S)-2,3,4,5-Tetrahydropyridine-2-carboxylate | chloroplast | 1.4.1.18 | - | -
(5Z,13E)-(15S)-9alpha,11alpha-epidioxy-15-hydroxyprosta-5,13- dienoate E-isomerase | Prostaglandin H2 => Prostaglandin E2 | chloroplast | 5.3.99.3 | Potri.005G242500 or Potri.002G019100 or Potri.012G046600 or Potri.015G038300 | -
(5Z,13E)-(15S)-9alpha,11alpha-epidioxy-15-hydroxyprosta-5,13-thromboxane-A2-isomerase | Prostaglandin H2 => Thromboxane A2 | chloroplast | 5.3.99.5 | Potri.006G226700 or Potri.018G062100 | -
benzoyl-CoA:anthranilate N-benzoyltransferase | Anthranilate + Benzoyl-CoA => CoA + 3 H+, proton + N-Benzoylanthranilate | chloroplast | 2.3.1.144 | - | -
acetyl-CoA:kanamycin-B N6'-acetyltransferase | [FA0705] CoA 2:0 [Acetyl coenzyme A] + Kanamycin B => CoA + N6'-Acetylkanamycin-B | chloroplast | 2.3.1.82 | Potri.007G054200 or Potri.008G039300 or Potri.010G144700 | -

Genes: LOC117838415, LOC117838509, At1g32440, lcl_NC_048264.1_prot_XP_034582434.1_668, lcl_NC_048271.1_prot_XP_034575845.1_584, lcl_NC_048267.1_prot_XP_034596223.1_2892, LOC117861651, LOC117846067, LOC117837105, LOC117838845, LOC117849562, LOC117851511, lcl_NC_048265.1_prot_XP_034587037.1_4338, lcl_NC_048271.1_prot_XP_034572581.1_1679, lcl_NC_048271.1_prot_XP_034572582.1_1678, lcl_NC_048271.1_prot_XP_034574916.1_301, LOC117852066, LOC117843611, lcl_NC_048264.1_prot_XP_034580152.1_2732, LOC117843736, LOC117848374, lcl_NC_048264.1_prot_XP_034580309.1_4758, lcl_NC_048267.1_prot_XP_034596602.1_3114, LOC117850974, LOC117835130, LOC117859016, lcl_NC_048267.1_prot_XP_034598072.1_2379, LOC117838400, lcl_NC_048271.1_prot_XP_034574305.1_682, lcl_NC_048271.1_prot_XP_034574306.1_683, lcl_NC_048267.1_prot_XP_034595912.1_1845, AT2G35370, lcl_NC_048267.1_prot_XP_034595004.1_3344, lcl_NC_048269.1_prot_XP_034604989.1_2888, LOC117833322, LOC117835904, LOC117866352, lcl_NC_048263.1_prot_XP_034572746.1_3645, lcl_NC_048264.1_prot_XP_034583357.1_1850, LOC117865800, lcl_NC_048266.1_prot_XP_034591434.1_534, LOC117856636, LOC117842127, LOC117846802, LOC117857440, LOC117853823, LOC117863716, LOC117852393, LOC117856847, lcl_NC_048266.1_prot_XP_034590363.1_272, lcl_NC_048266.1_prot_XP_034591587.1_277, LOC117851764, LOC117843241, lcl_NC_048264.1_prot_XP_034579700.1_4742, LOC117859246, lcl_NC_048267.1_prot_XP_034598350.1_442, LOC117849427, lcl_NC_048265.1_prot_XP_034585088.1_1953, lcl_NC_048267.1_prot_XP_034596844.1_3603, LOC117857348, LOC117857935, lcl_NC_048267.1_prot_XP_034596753.1_720, lcl_NC_048265.1_prot_XP_034586421.1_4550, LOC117855887, LOC117840735, LOC117837261, LOC117864663, LOC117841674, LOC117842759, LOC117846531, LOC117848252, LOC117853276, LOC117854590, lcl_NC_048265.1_prot_XP_034585480.1_1294, LOC117861051, lcl_NC_048265.1_prot_XP_034585640.1_1737, lcl_NC_048267.1_prot_XP_034596600.1_3112, lcl_NC_048267.1_prot_XP_034596601.1_3113, lcl_NC_028075.1_prot_YP_009172121.1_3, lcl_NC_048265.1_prot_XP_034588789.1_2600, lcl_NC_048269.1_prot_XP_034604527.1_1379, lcl_NC_048271.1_prot_XP_034572644.1_5884, lcl_NC_048269.1_prot_XP_034602654.1_3480, lcl_NC_048269.1_prot_XP_034602655.1_3481, lcl_NC_048269.1_prot_XP_034602656.1_3482, lcl_NC_048269.1_prot_XP_034602658.1_3483, lcl_NC_048269.1_prot_XP_034602659.1_3484, lcl_NC_048269.1_prot_XP_034602660.1_3485, lcl_NC_048269.1_prot_XP_034602661.1_3486, lcl_NC_048264.1_prot_XP_034579984.1_453, lcl_NC_048271.1_prot_XP_034571753.1_2462, lcl_NC_048271.1_prot_XP_034572510.1_1226, lcl_NC_028075.1_prot_YP_009172148.1_30, lcl_NC_048271.1_prot_XP_034575477.1_474, lcl_NC_048266.1_prot_XP_034590595.1_615, lcl_NC_048267.1_prot_XP_034597467.1_395, lcl_NC_048267.1_prot_XP_034597888.1_1876, lcl_NC_048267.1_prot_XP_034597889.1_1877, lcl_NC_048269.1_prot_XP_034604323.1_3183, lcl_NC_048263.1_prot_XP_034589669.1_1941, lcl_NC_048263.1_prot_XP_034597102.1_2325, lcl_NC_048266.1_prot_XP_034591491.1_2804, lcl_NC_048268.1_prot_XP_034598842.1_2833, lcl_NC_048269.1_prot_XP_034604671.1_775, lcl_NC_048265.1_prot_XP_034586894.1_2465, GRMZM2G081268_T02.CDS, GRMZM2G081268_T01.CDS, GRMZM2G076006_T02.CDS, GRMZM2G081268_T03.CDS, GRMZM2G076006_T01.CDS, GRMZM2G076006_T03.CDS, GRMZM2G088396_T01.CDS, GRMZM2G181192_T03.CDS, GRMZM2G181192_T02.CDS, GRMZM2G181192_T01.CDS, GRMZM2G310172_T01.CDS, GRMZM2G374213_T01.CDS, GRMZM2G004382_T02.CDS, GRMZM2G004382_T01.CDS, Potri.006G102000, Potri.016G119300, Potri.012G054200, Potri.T092400, Potri.016G127300, Potri.016G126700, Potri.006G104500, Potri.006G104800, Potri.T091800, Potri.006G104600, Potri.016G126600, Potri.T091950, Potri.T091700, Potri.006G075100, Potri.016G126500, Potri.018G142000, Potri.016G126800, Potri.005G204800, Potri.001G380100, Potri.007G007300, Potri.005G080900, Potri.007G086600, Potri.005G060500, Potri.003G041100, Potri.005G008100, Potri.001G303700, Potri.001G303000, Potri.009G098966, Potri.005G036100, Potri.009G098400, Potri.001G303600, Potri.014G024900, Potri.001G303200, Potri.001G302300, Potri.001G302400, Potri.009G099032, Potri.001G303300, Potri.001G299000, Potri.009G093500, Potri.001G298900, Potri.009G093800, Potri.009G093900, Potri.015G088500, Potri.018G057500, Potri.013G092700, Potri.001G285900, Potri.005G070300, Potri.007G098600, Potri.005G242500, Potri.002G019100, Potri.012G046600, Potri.015G038300, Potri.006G226700, Potri.018G062100, Potri.005G243700, Potri.016G078300, Potri.009G063400, Potri.009G057700, Potri.009G057800, Potri.001G256400, Potri.009G057500, Potri.T161300, Potri.016G023300, Potri.009G063300, Potri.T149300, Potri.006G199100, Potri.007G049200, Potri.001G300000, Potri.016G065300, Potri.006G024250, Potri.009G062800, Potri.001G268600, Potri.009G052000, Potri.009G095800, Potri.009G057600, Potri.009G063100, Potri.009G062901, Potri.007G054200, Potri.008G039300, Potri.010G144700